Organism: Homo sapiens
Category: Metabolic

## Summary
A triglyceride (TG, triacylglycerol, TAG, or triacylglyceride) is an ester derived from glycerol and three fatty acids. Triglycerides are the main constituents of body fat in humans and other animals, as well as vegetable fat. They are also present in the blood to enable the bidirectional transference of adipose fat and blood glucose from the liver, and are a major component of human skin oils. (Wikipedia) De novo biosynthesis of triglycerides is also known as the phosphatidic acid pathway, and it is mainly associated with the liver and adipose tissue. All membrane-localized enzymes are coloured dark green in the image. First, dihydroxyacetone phosphate (or glycerone phosphate) from glycolysis is used by the cytosolic enzyme glycerol-3-phosphate dehydrogenase [NAD(+)] to synthesize sn-glycerol 3-phosphate. Second, the mitochondrial outer membrane enzyme glycerol-3-phosphate acyltransferase esterifies an acyl-group to the sn-1 position of sn-glycerol 3-phosphate to form 1-acyl-sn-glycerol 3-phosphate (lysophosphatidic acid or LPA). The next three steps are localized to the endoplasmic reticulum membrane. The enzyme 1-acyl-sn-glycerol-3-phosphate acyltransferase converts LPA into phosphatidic acid (1,2-diacyl-sn-glycerol 3-phosphate) by esterifying an acyl-group to the sn-2 position of the glycerol backbone. Next, magnesium-dependent phosphatidate phosphatase catalyzes the conversion of phosphatidic acid into diacylglycerol. Last, the enzyme diacylglycerol O-acyltransferase synthesizes triacylglycerol from diacylglycerol and a fatty acyl-CoA.

## Proteins
Glycerol-3-phosphate acyltransferase 1, mitochondrial (GPAM, Q9HCL2); Glycerol-3-phosphate dehydrogenase [NAD(+)], cytoplasmic (GPD1, P21695); 1-acyl-sn-glycerol-3-phosphate acyltransferase alpha (AGPAT1, Q99943); Diacylglycerol O-acyltransferase 1 (DGAT1, O75907); Phosphatidate phosphatase LPIN1 (LPIN1, Q14693)

## Metabolites
Coenzyme A; DG(i-22:0/13:0/0:0); Dihydroxyacetone phosphate; Glycerol 3-phosphate; Hydrogen Ion; Isodocosanoyl-CoA; Isopentadecanoyl-CoA; LPA(i-22:0/0:0); NAD; NADH; PA(i-22:0/13:0); Phosphate; TG(i-22:0/13:0/i-15:0); Tridecanoyl-CoA; Water

## Steps
1. NADH + Dihydroxyacetone phosphate + Hydrogen Ion => NAD + Glycerol 3-phosphate; enzyme: Glycerol-3-phosphate dehydrogenase [NAD(+)], cytoplasmic (GPD1)
2. Isodocosanoyl-CoA + Glycerol 3-phosphate => Coenzyme A + LPA(i-22:0/0:0); enzyme: Glycerol-3-phosphate acyltransferase 1, mitochondrial (GPAM)
3. LPA(i-22:0/0:0) + Tridecanoyl-CoA => Coenzyme A + PA(i-22:0/13:0); enzyme: 1-acyl-sn-glycerol-3-phosphate acyltransferase alpha (AGPAT1)
4. PA(i-22:0/13:0) + Water => DG(i-22:0/13:0/0:0) + Phosphate; enzyme: Phosphatidate phosphatase LPIN1 (LPIN1)
5. Isopentadecanoyl-CoA + DG(i-22:0/13:0/0:0) => Coenzyme A + TG(i-22:0/13:0/i-15:0); enzyme: Diacylglycerol O-acyltransferase 1 (DGAT1)

## Linked pathways
Glycolysis via Dihydroxyacetone phosphate

## References
PMID 18238778, PMID 21873652, PMID 16214399, PMID 8944226, PMID 24549054, PMID 7772607, PMID 14702039, PMID 17974005

Pathway: De Novo Triacylglycerol Biosynthesis TG(i-22:0/13:0/i-15:0) (SMP0041658, PW042562)